One subsystem of KBase model GCF_000012725.1, a genome-scale metabolic model of Nitrobacter winogradskyi Nb-255: 20 reactions and 19 genes.
The model file names no subsystems; reactions are grouped by the subsystem or pathway that their identifiers have in BiGG, VMH, KEGG or MetaCyc, so a group may be only a fragment of its pathway.

1. ATP:L-aspartate 4-phosphotransferase, EC 2.7.2.4
   ATP + L-Aspartate <-> ADP + 4-Phospho-L-aspartate  (cytosol)
   Genes: NWI_RS01970

2. L-Aspartate-4-semialdehyde:NADP+ oxidoreductase (phosphorylating), EC 1.2.1.11
   NADPH + H+ + 4-Phospho-L-aspartate -> NADP + Phosphate + L-Aspartate4-semialdehyde  (cytosol)
   Genes: NWI_RS14500

3. L-Homoserine:NAD+ oxidoreductase, EC 1.1.1.3
   NAD + L-Homoserine <-> NADH + H+ + L-Aspartate4-semialdehyde  (cytosol)
   Genes: NWI_RS08600

4. L-Homoserine:NADP+ oxidoreductase, EC 1.1.1.3
   NADP + L-Homoserine <-> NADPH + H+ + L-Aspartate4-semialdehyde  (cytosol)
   Genes: NWI_RS08600

5. ATP:(R)-glycerate 3-phosphotransferase, EC 2.7.1.31
   ATP + Glycerate <-> ADP + H+ + 3-Phosphoglycerate  (cytosol)
   Genes: NWI_RS02935

6. 3-Phospho-D-glycerate:NAD+ 2-oxidoreductase, EC 1.1.1.95
   NAD + 3-Phosphoglycerate <-> NADH + H+ + 3-Phosphonooxypyruvate  (cytosol)
   Genes: NWI_RS15440

7. 3-Phosphoserine:2-oxoglutarate aminotransferase, EC 2.6.1.52
   2-Oxoglutarate + phosphoserine <-> L-Glutamate + 3-Phosphonooxypyruvate  (cytosol)
   Genes: NWI_RS15445

8. glycine:oxygen oxidoreductase (deaminating), EC 1.4.3.19, 1.4.3.2, 1.4.3.3
   H2O + O2 + Glycine -> NH3 + H2O2 + Glyoxalate  (cytosol)
   Genes: NWI_RS12830

9. D-Glycerate:NADP+ 2-oxidoreductase, EC 1.1.1.79, 1.1.1.81
   NADP + Glycerate <-> NADPH + H+ + Hydroxypyruvate  (cytosol)
   Genes: NWI_RS00200

10. D-Glycerate:NAD+ 2-oxidoreductase, EC 1.1.1.26, 1.1.1.29, 1.1.1.81
   NAD + Glycerate <-> NADH + H+ + Hydroxypyruvate  (cytosol)
   Genes: NWI_RS00200

11. ATP:L-homoserine O-phosphotransferase, EC 2.7.1.39
   ATP + L-Homoserine <-> ADP + H+ + O-Phospho-L-homoserine  (cytosol)
   Genes: NWI_RS13965

12. O-phospho-L-homoserine phosphate-lyase (adding water;L-threonine-forming), EC 4.2.3.1, 4.2.99.2
   H2O + O-Phospho-L-homoserine -> Phosphate + L-Threonine  (cytosol)
   Genes: NWI_RS01200

13. L-threonine ammonia-lyase (2-oxobutanoate-forming), EC 4.3.1.19
   L-Threonine -> NH3 + 2-Oxobutyrate  (cytosol)
   Genes: NWI_RS11750

14. O-phospho-L-serine phosphohydrolase, EC 3.1.3.3
   H2O + phosphoserine -> Phosphate + L-Serine  (cytosol)
   Genes: NWI_RS12215

15. 5,10-Methylenetetrahydrofolate:glycine hydroxymethyltransferase, EC 2.1.2.1
   H2O + Glycine + 5-10-Methylenetetrahydrofolate <-> L-Serine + Tetrahydrofolate  (cytosol)
   Genes: NWI_RS09005

16. L-serine hydro-lyase [adding 1-C-(indol-3-yl)glycerol 3-phosphate; L-tryptophan and glyceraldehyde-3-phosphate-forming], EC 4.2.1.20
   L-Serine + Indoleglycerol phosphate -> H2O + L-Tryptophan + Glyceraldehyde3-phosphate  (cytosol)
   Genes: NWI_RS00290 and NWI_RS00285

17. S-aminomethyldihydrolipoylprotein:(6S)-tetrahydrofolate aminomethyltransferase (ammonia-forming), EC 2.1.2.10
   Tetrahydrofolate + S-Aminomethyldihydrolipoylprotein -> NH3 + 5-10-Methylenetetrahydrofolate + Dihydrolipolprotein  (cytosol)
   Genes: NWI_RS06645 and NWI_RS06650

18. dihydrolipoylprotein:NAD+ oxidoreductase, EC 1.8.1.4
   NAD + Dihydrolipolprotein <-> NADH + H+ + Lipoylprotein  (cytosol)
   Genes: (NWI_RS06640 and NWI_RS06645) or NWI_RS06645

19. glycine:lipoylprotein oxidoreductase (decarboxylating and acceptor-aminomethylating), EC 1.4.4.2
   Glycine + H+ + Lipoylprotein -> CO2 + S-Aminomethyldihydrolipoylprotein  (cytosol)
   Genes: NWI_RS06640

20. Succinyl-CoA:glycine C-succinyl-transferase(decarboxylating), EC 2.3.1.37
   Glycine + H+ + Succinyl-CoA -> CoA + CO2 + 5-Aminolevulinate  (cytosol)
   Genes: NWI_RS01265

Genes: NWI_RS06640, NWI_RS06645, NWI_RS01970, NWI_RS02935, NWI_RS09005, NWI_RS12830, NWI_RS08600, NWI_RS14500, NWI_RS11750, NWI_RS00200, NWI_RS13965, NWI_RS12215, NWI_RS01200, NWI_RS01265, NWI_RS15440, NWI_RS06650, NWI_RS00290, NWI_RS00285, NWI_RS15445

Subsystem: Glycine, serine and threonine metabolism